Cardiolipin Biosynthesis CL(18:2(9Z,12Z)/18:0/18:4(6Z,9Z,12Z,15Z)/18:0) (SMP0217280)

Organism: Homo sapiens
Category: Metabolic

Description
Cardiolipin (CL) is an important component of the inner mitochondrial membrane where it constitutes about 20% of the total lipid composition. It is essential for the optimal function of numerous enzymes that are involved in mitochondrial energy metabolism (Wikipedia). Cardiolipin biosynthesis occurs mainly in the mitochondria, but there also exists an alternative synthesis route for CDP-diacylglycerol that takes place in the endoplasmic reticulum. This second route may supplement this pathway. All membrane-localized enzymes are coloured dark green in the image. First, dihydroxyacetone phosphate (or glycerone phosphate) from glycolysis is used by the cytosolic enzyme glycerol-3-phosphate dehydrogenase [NAD(+)] to synthesize sn-glycerol 3-phosphate. Second, the mitochondrial outer membrane enzyme glycerol-3-phosphate acyltransferase esterifies an acyl-group to the sn-1 position of sn-glycerol 3-phosphate to form 1-acyl-sn-glycerol 3-phosphate (lysophosphatidic acid or LPA). Third, the enzyme 1-acyl-sn-glycerol-3-phosphate acyltransferase converts LPA into phosphatidic acid (PA or 1,2-diacyl-sn-glycerol 3-phosphate) by esterifying an acyl-group to the sn-2 position of the glycerol backbone. PA is then transferred to the inner mitochondrial membrane to continue cardiolipin synthesis. Fourth, magnesium-dependent phosphatidate cytidylyltransferase catalyzes the conversion of PA into CDP-diacylglycerol. Fifth, CDP-diacylglycerol--glycerol-3-phosphate 3-phosphatidyltransferase synthesizes phosphatidylglycerophosphate (PGP). Sixth, phosphatidylglycerophosphatase and protein-tyrosine phosphatase dephosphorylates PGP to form phosphatidylglycerol (PG). Last, cardiolipin synthase catalyzes the synthesis of cardiolipin by transferring a phosphatidyl group from a second CDP-diacylglycerol to PG. It requires a divalent metal cation cofactor.

References
PMID 16678169, PMID 21173190, PMID 22409430, PMID 16460752, PMID 24549054, PMID 7772607, PMID 14702039, PMID 17974005